One subsystem of SRR9219907.asm1 (Gibbons-Lab/2021_microbiome_course_data), a genome-scale metabolic model of an organism or community that the file does not name: 4 reactions and 2 genes.
The model file names no subsystems; reactions are grouped by the subsystem or pathway that their identifiers have in BiGG, VMH, KEGG or MetaCyc, so a group may be only a fragment of its pathway.

1. AACT
   Acetyl-CoA + 2-Oxoglutarate + H2O + 2 H+ <-> CoA + 2 Hydroxybutane 1 2 4 tricarboxylate C7H7O7  (cytosol)
   Genes: k141_113_62

2. HCITI
   2 Hydroxybutane 1 2 4 tricarboxylate C7H7O7 <-> Homoisocitrate C7H7O7  (cytosol)

3. HICITD
   Homoisocitrate C7H7O7 + NAD+ <-> 2 Oxoadipate + CO2 + 3 H+ + NADH  (cytosol)
   Genes: k141_113_62

4. Dihydrodipicolinate reductase (NADH) reversible, EC 1.3.1.26
   2,3-Dihydrodipicolinate + H+ + NADH -> NAD+ + 2,3,4,5-Tetrahydrodipicolinate  (cytosol)
   Genes: k141_113_106

Genes: k141_113_62, k141_113_106

Subsystem: Lysine biosynthesis